A KEGG organism pathway
Organism: Rhizobium sp. ACO-34A (Prokaryotes > Bacteria > Alphaproteobacteria > Rhizobium)
Projected from a reference pathway through KEGG orthologs, so not all of it need apply to this organism.
Only part of this genome's gene assignments is listed here.

## Reaction sequence 1 (genes listed for only part of it)
Step 1: Oxaloacetate + Acetyl-CoA => Citrate. Reaction R00351.
Step 2: Citrate => Isocitrate. Citrate <=> cis-Aconitate + H2O (R01325, EC 4.2.1.3). Catalysed by aconitate hydratase 2 / 2-methylisocitrate dehydratase: ACO34A_23180. Then: Isocitrate <=> cis-Aconitate + H2O (R01900, EC 4.2.1.3). Catalysed by aconitate hydratase 2 / 2-methylisocitrate dehydratase: ACO34A_23180. Alternatively: Citrate <=> Isocitrate (R01324, EC 4.2.1.3). Catalysed by aconitate hydratase 2 / 2-methylisocitrate dehydratase: ACO34A_23180.
Step 3: Isocitrate => 2-Oxoglutarate. Reaction R01899 then R00268 or R00267 or R00709.

## Reaction sequence 2 (genes listed for only part of it)
Step 1: 3-Methyl-2-oxobutanoic acid + Acetyl-CoA => alpha-Isopropylmalate. alpha-Isopropylmalate + CoA <=> Acetyl-CoA + 3-Methyl-2-oxobutanoic acid + H2O (R01213, EC 2.3.3.13). Catalysed by 2-isopropylmalate synthase: ACO34A_14955.
Step 2: alpha-Isopropylmalate => (2R,3S)-3-Isopropylmalate. Reaction R03968 then R04001.
Step 3: (2R,3S)-3-Isopropylmalate => 4-Methyl-2-oxopentanoate. (2R,3S)-3-Isopropylmalate + NAD+ <=> (2S)-2-Isopropyl-3-oxosuccinate + NADH + H+ (R04426, EC 1.1.1.85). Catalysed by 3-isopropylmalate dehydrogenase: ACO34A_21900. Then: 4-Methyl-2-oxopentanoate + CO2 <=> (2S)-2-Isopropyl-3-oxosuccinate (R01652). Non-enzymatic.

## Further reactions
- Pyruvate => (S)-2-Acetolactate. (S)-2-Acetolactate + CO2 <=> 2 Pyruvate (R00226, EC 2.2.1.6). Catalysed by acetolactate synthase I/III small subunit: ACO34A_13455.
- 3-Methyl-2-oxobutanoic acid <=> L-Valine. L-Valine + 2-Oxoglutarate <=> 3-Methyl-2-oxobutanoic acid + L-Glutamate (R01214, EC 2.6.1.42). Catalysed by branched-chain amino acid aminotransferase: ACO34A_06065.
- 2-Oxobutanoate => (S)-2-Aceto-2-hydroxybutanoate. Pyruvate + 2-Oxobutanoate <=> (S)-2-Aceto-2-hydroxybutanoate + CO2 (R08648, EC 2.2.1.6). Catalysed by acetolactate synthase I/III small subunit: ACO34A_13455.
- (S)-3-Methyl-2-oxopentanoic acid <=> L-Isoleucine. L-Isoleucine + 2-Oxoglutarate <=> (S)-3-Methyl-2-oxopentanoic acid + L-Glutamate (R02199, EC 2.6.1.42). Catalysed by branched-chain amino acid aminotransferase: ACO34A_06065.
- N-Acetyl-L-glutamate 5-semialdehyde => N-Acetylornithine. N-Acetylornithine + 2-Oxoglutarate <=> N-Acetyl-L-glutamate 5-semialdehyde + L-Glutamate (R02283, EC 2.6.1.11). Catalysed by acetylornithine/N-succinyldiaminopimelate aminotransferase: ACO34A_03420.
- N-Acetylornithine => L-Ornithine. N-Acetylornithine + H2O <=> Acetate + L-Ornithine (R00669, EC 3.5.1.16). Catalysed by acetylornithine deacetylase: ACO34A_23510, ACO34A_26575.
- D-erythro-3-Methylmalate => 2-Oxobutanoate. 2-Oxobutanoate + CO2 + NADH + H+ <=> D-erythro-3-Methylmalate + NAD+ (R00994, EC 1.1.1.85). Catalysed by 3-isopropylmalate dehydrogenase: ACO34A_21900.
- Links 2-Oxoglutarate + L-Phenylalanine and L-Glutamate + Phenylpyruvate. L-Phenylalanine + 2-Oxoglutarate <=> Phenylpyruvate + L-Glutamate (R00694, EC 2.6.1.1). Catalysed by aspartate aminotransferase: ACO34A_00610.
- Links 2-Oxoglutarate + L-Tyrosine and L-Glutamate + 3-(4-Hydroxyphenyl)pyruvate. L-Tyrosine + 2-Oxoglutarate <=> 3-(4-Hydroxyphenyl)pyruvate + L-Glutamate (R00734, EC 2.6.1.1). Catalysed by aspartate aminotransferase: ACO34A_00610.
- 2-Oxoglutarate => Succinyl-CoA. 2-Oxoglutarate + CoA + NAD+ <=> Succinyl-CoA + CO2 + NADH + H+ (R08549, EC 1.2.1.105). Catalysed by dihydrolipoyl dehydrogenase: ACO34A_10835, ACO34A_21170.
- 2-Oxoadipate => Glutaryl-CoA. 2-Oxoadipate + CoA + NAD+ <=> Glutaryl-CoA + CO2 + NADH + H+ (R01933, EC 1.2.1.-). Catalysed by dihydrolipoyl dehydrogenase: ACO34A_10835, ACO34A_21170.
- Pyruvate => Acetyl-CoA. Pyruvate + CoA + NAD+ <=> Acetyl-CoA + CO2 + NADH + H+ (R00209, EC 1.2.1.104). Catalysed by pyruvate dehydrogenase E1 component subunit alpha: ACO34A_10805; pyruvate dehydrogenase E1 component subunit beta: ACO34A_10810, ACO34A_19480; dihydrolipoyl dehydrogenase: ACO34A_10835, ACO34A_21170; pyruvate dehydrogenase E2 component (dihydrolipoyllysine-residue acetyltransferase): ACO34A_26425, ACO34A_26950.
- 3-Methyl-2-oxobutanoic acid => 2-Methylpropanoyl-CoA. 3-Methyl-2-oxobutanoic acid + CoA + NAD+ <=> 2-Methylpropanoyl-CoA + CO2 + NADH + H+ (R01210, EC 1.2.1.25). Catalysed by dihydrolipoyl dehydrogenase: ACO34A_10835, ACO34A_21170; 2-oxoisovalerate dehydrogenase E1 component: ACO34A_26430.
- 2-Oxobutanoate <=> (S)-2-Aminobutanoate. (S)-2-Aminobutanoate + 2-Oxoglutarate <=> 2-Oxobutanoate + L-Glutamate (R10991, EC 2.6.1.42). Catalysed by branched-chain amino acid aminotransferase: ACO34A_06065.
- (S)-3-Methyl-2-oxopentanoic acid => (S)-2-Methylbutanoyl-CoA. (S)-3-Methyl-2-oxopentanoic acid + CoA + NAD+ <=> (S)-2-Methylbutanoyl-CoA + CO2 + NADH + H+ (R03171, EC 1.2.1.25). Catalysed by dihydrolipoyl dehydrogenase: ACO34A_10835, ACO34A_21170; 2-oxoisovalerate dehydrogenase E1 component: ACO34A_26430.
- Oxaloacetate <=> L-Aspartate. L-Aspartate + 2-Oxoglutarate <=> Oxaloacetate + L-Glutamate (R00355, EC 2.6.1.1). Catalysed by aspartate aminotransferase: ACO34A_00610.
- (2R,3S)-3-Isopropylmalate => 4-Methyl-2-oxopentanoate. (2R,3S)-3-Isopropylmalate + NAD+ <=> 4-Methyl-2-oxopentanoate + CO2 + NADH + H+ (R10052, EC 1.1.1.85). Catalysed by 3-isopropylmalate dehydrogenase: ACO34A_21900.
- 4-Methyl-2-oxopentanoate <=> L-Leucine. L-Leucine + 2-Oxoglutarate <=> 4-Methyl-2-oxopentanoate + L-Glutamate (R01090, EC 2.6.1.42). Catalysed by branched-chain amino acid aminotransferase: ACO34A_06065.
- 4-Methyl-2-oxopentanoate => 3-Methylbutanoyl-CoA. 4-Methyl-2-oxopentanoate + CoA + NAD+ <=> 3-Methylbutanoyl-CoA + CO2 + NADH + H+ (R01651, EC 1.2.1.25). Catalysed by dihydrolipoyl dehydrogenase: ACO34A_10835, ACO34A_21170; 2-oxoisovalerate dehydrogenase E1 component: ACO34A_26430.
- Links 2-Oxo-5-methylthiopentanoic acid and Homomethionine. 2-Oxo-5-methylthiopentanoic acid + L-Amino acid <=> Homomethionine + 2-Oxo acid (R08622, EC 2.6.1.-). Catalysed by branched-chain amino acid aminotransferase: ACO34A_06065.
- Links 2-Oxo-6-methylthiohexanoic acid and Dihomomethionine. 2-Oxo-6-methylthiohexanoic acid + L-Amino acid <=> Dihomomethionine + 2-Oxo acid (R08626, EC 2.6.1.-). Catalysed by branched-chain amino acid aminotransferase: ACO34A_06065.

The pathway described above: 2-Oxocarboxylic acid metabolism - Rhizobium sp. ACO-34A
KEGG pathway rhia01210
Class: Pathway map

2-Oxocarboxylic acids, also called 2-oxo acids and alpha-keto acids, are the most elementary set of metabolites that includes pyruvate (2-oxopropanoate), 2-oxobutanoate, oxaloacetate (2-oxosuccinate) and 2-oxoglutarate. This diagram illustrates the architecture of chain extension and modification reaction modules for 2-oxocarboxylic acids. The chain extension module RM001 is a tricarboxylic pathway where acetyl-CoA derived carbon is used to extend the chain length by one. The chain modification modules RM002 (including RM032) and RM033, together with a reductive amination step (RC00006 or RC00036), generate basic and branched-chain amino acids, respectively. The modification module RM030 is used in the biosynthesis of glucosinolates, a class of plant secondary metabolites, for conversion to oxime followed by addition of thio-glucose moiety. Furthermore, the chain extension from 2-oxoadipate to 2-oxosuberate is followed by coenzyme B biosynthesis in methonogenic archaea.

## Modules complete in this genome
- Valine/isoleucine biosynthesis, pyruvate => valine / 2-oxobutanoate => isoleucine (M00019)
- Ornithine biosynthesis, glutamate => ornithine (M00028)
- Citrate cycle, first carbon oxidation, oxaloacetate => 2-oxoglutarate (M00010)
- Citrate cycle, second carbon oxidation, 2-oxoglutarate => oxaloacetate (M00011)
- Leucine biosynthesis, 2-oxoisovalerate => 2-oxoisocaproate (M00432)
- Pyruvate oxidation, pyruvate => acetyl-CoA (M00307)
